pyruvate fermentation to (R)-acetoin II in an organism or community that the file does not name
Subsystem of GCA_025148125.1 (dienerlab/2026_strain_course), a genome-scale metabolic model of an organism or community that the file does not name. It holds 7 reactions and 3 genes.

- H+ + 2 Pyruvate => CO2 + ALCTT in the cytosol. pyruvate:pyruvate acetaldehydetransferase (decarboxylating) (EC 2.2.1.6), encoded by CP102267_1_2260 or CP102267_1_3136 or CP102267_1_4113.
- ALCTT + TPP <=> Pyruvate + 2-Hydroxyethyl-ThPP in the cytosol. 2-Acetolactate pyruvate-lyase (carboxylating) (EC 2.2.1.6), encoded by CP102267_1_2260 or CP102267_1_3136 or CP102267_1_4113.
- H+ + Pyruvate + TPP => CO2 + 2-Hydroxyethyl-ThPP in the cytosol. pyruvate:thiamin diphosphate acetaldehydetransferase (decarboxylating) (EC 2.2.1.6), encoded by CP102267_1_2260 or CP102267_1_3136 or CP102267_1_4113.
- 2-Hydroxyethyl-ThPP + 2-Oxobutyrate <=> TPP + 2-Aceto-2-hydroxybutanoate in the cytosol. (S)-2-Aceto-2-hydroxybutanoate pyruvate-lyase (carboxylating) (EC 2.2.1.6), encoded by CP102267_1_2260 or CP102267_1_3136 or CP102267_1_4113.
- TPP + (2S)-2-hydroxy-2-methyl-3-oxobutanoate <=> Pyruvate + 2-Hydroxyethyl-ThPP in the cytosol. (S)-2-Acetolactate pyruvate-lyase (carboxylating) (EC 2.2.1.6), encoded by CP102267_1_2260 or CP102267_1_3136 or CP102267_1_4113.
- H+ + Pyruvate + 2-Oxobutyrate => CO2 + 2-Aceto-2-hydroxybutanoate in the cytosol. pyruvate:2-oxobutanoate acetaldehydetransferase (decarboxylating) (EC 2.2.1.6), encoded by CP102267_1_2260 or CP102267_1_3136 or CP102267_1_4113.
- H+ + 2 Pyruvate => CO2 + (2S)-2-hydroxy-2-methyl-3-oxobutanoate in the cytosol. pyruvate:pyruvate acetaldehydetransferase (decarboxylating) (EC 2.2.1.6), encoded by CP102267_1_2260 or CP102267_1_3136 or CP102267_1_4113.

Genes: CP102267_1_2260, CP102267_1_3136, CP102267_1_4113